Lysine biosynthesis - Ralstonia pickettii 12J
KEGG pathway rpi00300
Organism: Ralstonia pickettii 12J (Prokaryotes > Bacteria > Betaproteobacteria > Ralstonia)
The steps and any description are KEGG's general ones. This genome's genes are matched to them by orthology.
Class: Metabolism > Amino acid metabolism

Lysine biosynthesis, succinyl-DAP pathway, aspartate => lysine (module M00016, complete in this genome)
1) L-Aspartate => 4-Phospho-L-aspartate. ATP + L-Aspartate <=> ADP + 4-Phospho-L-aspartate (R00480, EC 2.7.2.4). Catalysed by aspartate kinase: Rpic_1012.
2) 4-Phospho-L-aspartate => L-Aspartate 4-semialdehyde. L-Aspartate 4-semialdehyde + Orthophosphate + NADP+ <=> 4-Phospho-L-aspartate + NADPH + H+ (R02291, EC 1.2.1.11). Catalysed by aspartate-semialdehyde dehydrogenase: Rpic_2141.
3) L-Aspartate 4-semialdehyde => (2S,4S)-4-Hydroxy-2,3,4,5-tetrahydrodipicolinate. L-Aspartate 4-semialdehyde + Pyruvate <=> (2S,4S)-4-Hydroxy-2,3,4,5-tetrahydrodipicolinate + H2O (R10147, EC 4.3.3.7). Catalysed by 4-hydroxy-tetrahydrodipicolinate synthase: Rpic_0566, Rpic_0609, Rpic_0987, Rpic_2769.
4) (2S,4S)-4-Hydroxy-2,3,4,5-tetrahydrodipicolinate => 2,3,4,5-Tetrahydrodipicolinate. 2,3,4,5-Tetrahydrodipicolinate + NAD+ + H2O <=> (2S,4S)-4-Hydroxy-2,3,4,5-tetrahydrodipicolinate + NADH + H+ (R04198, EC 1.17.1.8). Catalysed by 4-hydroxy-tetrahydrodipicolinate reductase: Rpic_2984. Alternatively: 2,3,4,5-Tetrahydrodipicolinate + NADP+ + H2O <=> (2S,4S)-4-Hydroxy-2,3,4,5-tetrahydrodipicolinate + NADPH + H+ (R04199, EC 1.17.1.8). Catalysed by 4-hydroxy-tetrahydrodipicolinate reductase: Rpic_2984.
5) 2,3,4,5-Tetrahydrodipicolinate => N-Succinyl-2-L-amino-6-oxoheptanedioate. Succinyl-CoA + 2,3,4,5-Tetrahydrodipicolinate + H2O <=> CoA + N-Succinyl-2-L-amino-6-oxoheptanedioate (R04365, EC 2.3.1.117). Catalysed by 2,3,4,5-tetrahydropyridine-2,6-dicarboxylate N-succinyltransferase: Rpic_1266.
6) N-Succinyl-2-L-amino-6-oxoheptanedioate <=> N-Succinyl-LL-2,6-diaminoheptanedioate. N-Succinyl-LL-2,6-diaminoheptanedioate + 2-Oxoglutarate <=> N-Succinyl-2-L-amino-6-oxoheptanedioate + L-Glutamate (R04475, EC 2.6.1.17). Catalysed by acetylornithine/N-succinyldiaminopimelate aminotransferase: Rpic_2703; N-succinyldiaminopimelate aminotransferase: Rpic_1267.
7) N-Succinyl-LL-2,6-diaminoheptanedioate => LL-2,6-Diaminoheptanedioate. N-Succinyl-LL-2,6-diaminoheptanedioate + H2O <=> Succinate + LL-2,6-Diaminoheptanedioate (R02734, EC 3.5.1.18). Catalysed by succinyl-diaminopimelate desuccinylase: Rpic_1263.
8) LL-2,6-Diaminoheptanedioate <=> meso-2,6-Diaminoheptanedioate (R02735, EC 5.1.1.7). Catalysed by diaminopimelate epimerase: Rpic_0039.
9) meso-2,6-Diaminoheptanedioate => L-Lysine. meso-2,6-Diaminoheptanedioate <=> L-Lysine + CO2 (R00451, EC 4.1.1.20). Catalysed by diaminopimelate decarboxylase: Rpic_3257.

Further reactions
* 2-Oxoadipate <=> L-2-Aminoadipate. L-2-Aminoadipate + 2-Oxoglutarate <=> 2-Oxoadipate + L-Glutamate (R01939, EC 2.6.1.39). Catalysed by 2-aminoadipate transaminase: Rpic_0073, Rpic_0846.
* meso-2,6-Diaminoheptanedioate => UDP-N-acetylmuramoyl-L-alanyl-gamma-D-glutamyl-meso-2,6-diaminopimelate. ATP + UDP-N-acetylmuramoyl-L-alanyl-D-glutamate + meso-2,6-Diaminoheptanedioate <=> ADP + Orthophosphate + UDP-N-acetylmuramoyl-L-alanyl-gamma-D-glutamyl-meso-2,6-diaminopimelate (R02788, EC 6.3.2.13). Catalysed by UDP-N-acetylmuramoyl-L-alanyl-D-glutamate--2,6-diaminopimelate ligase: Rpic_3094.
* UDP-N-acetylmuramoyl-L-alanyl-gamma-D-glutamyl-meso-2,6-diaminopimelate => UDP-N-acetylmuramoyl-L-alanyl-D-glutamyl-6-carboxy-L-lysyl-D-alanyl-D-alanine. ATP + UDP-N-acetylmuramoyl-L-alanyl-gamma-D-glutamyl-meso-2,6-diaminopimelate + D-Alanyl-D-alanine <=> ADP + Orthophosphate + UDP-N-acetylmuramoyl-L-alanyl-D-glutamyl-6-carboxy-L-lysyl-D-alanyl-D-alanine (R04617, EC 6.3.2.10). Catalysed by UDP-N-acetylmuramoyl-tripeptide--D-alanyl-D-alanine ligase: Rpic_3093.
* L-Homoserine <=> L-Aspartate 4-semialdehyde. L-Homoserine + NAD+ <=> L-Aspartate 4-semialdehyde + NADH + H+ (R01773, EC 1.1.1.3). Catalysed by homoserine dehydrogenase: Rpic_1202.
* L-Homoserine <=> L-Aspartate 4-semialdehyde. L-Homoserine + NADP+ <=> L-Aspartate 4-semialdehyde + NADPH + H+ (R01775, EC 1.1.1.3). Catalysed by homoserine dehydrogenase: Rpic_1202.

Modules complete in this genome
* Lysine biosynthesis, succinyl-DAP pathway, aspartate => lysine (M00016)
